Organism: Mus musculus
Category: Metabolic

Description
A triglyceride (TG, triacylglycerol, TAG, or triacylglyceride) is an ester derived from glycerol and three fatty acids. Triglycerides are the main constituents of body fat in humans and other animals, as well as vegetable fat. They are also present in the blood to enable the bidirectional transference of adipose fat and blood glucose from the liver, and are a major component of human skin oils (Wikipedia). De novo biosynthesis of triglycerides is also known as the phosphatidic acid pathway, and it is mainly associated with the liver and adipose tissue. All membrane-localized enzymes are coloured dark green in the image. First, dihydroxyacetone phosphate (or glycerone phosphate) from glycolysis is used by the cytosolic enzyme glycerol-3-phosphate dehydrogenase [NAD(+)] to synthesize sn-glycerol 3-phosphate. Second, the mitochondrial outer membrane enzyme glycerol-3-phosphate acyltransferase esterifies an acyl-group to the sn-1 position of sn-glycerol 3-phosphate to form 1-acyl-sn-glycerol 3-phosphate (lysophosphatidic acid or LPA). The next three steps are localized to the endoplasmic reticulum membrane. The enzyme 1-acyl-sn-glycerol-3-phosphate acyltransferase converts LPA into phosphatidic acid (1,2-diacyl-sn-glycerol 3-phosphate) by esterifying an acyl-group to the sn-2 position of the glycerol backbone. Next, magnesium-dependent phosphatidate phosphatase catalyzes the conversion of phosphatidic acid into diacylglycerol. Last, the enzyme diacylglycerol O-acyltransferase synthesizes triacylglycerol from diacylglycerol and a fatty acyl-CoA.

Proteins
Diacylglycerol O-acyltransferase 1 (Dgat1, Q9Z2A7); Glycerol-3-phosphate acyltransferase 1, mitochondrial (Gpam, Q61586); Phosphatidate phosphatase LPIN1 (Lpin1, Q91ZP3); 1-acyl-sn-glycerol-3-phosphate acyltransferase beta (Agpat2, Q8K3K7); Glycerol-3-phosphate dehydrogenase [NAD(+)], cytoplasmic (Gpd1, P13707)

Metabolites
Coenzyme A; DG(14:0/18:3(9Z,12Z,15Z)/0:0); Dihydroxyacetone phosphate; Glycerol 3-phosphate; Hydrogen Ion; LPA(14:0/0:0); NAD; NADH; Nervonoyl-CoA; PA(14:0/18:3(9Z,12Z,15Z)); Phosphate; TG(14:0/18:3(9Z,12Z,15Z)/24:1(15Z)); Tetradecanoyl-CoA; Water; alpha-Linolenoyl-CoA

Steps
1. NADH + Dihydroxyacetone phosphate + Hydrogen Ion => NAD + Glycerol 3-phosphate; catalysed by Glycerol-3-phosphate dehydrogenase [NAD(+)], cytoplasmic (Gpd1)
2. Tetradecanoyl-CoA + Glycerol 3-phosphate => Coenzyme A + LPA(14:0/0:0); catalysed by Glycerol-3-phosphate acyltransferase 1, mitochondrial (Gpam)
3. Transport: LPA(14:0/0:0) [Mitochondrial Outer Membrane] => LPA(14:0/0:0) [Endoplasmic Reticulum Membrane]
4. alpha-Linolenoyl-CoA + LPA(14:0/0:0) => Coenzyme A + PA(14:0/18:3(9Z,12Z,15Z)); catalysed by 1-acyl-sn-glycerol-3-phosphate acyltransferase beta (Agpat2)
5. Water + PA(14:0/18:3(9Z,12Z,15Z)) => DG(14:0/18:3(9Z,12Z,15Z)/0:0) + Phosphate; catalysed by Phosphatidate phosphatase LPIN1 (Lpin1)
6. DG(14:0/18:3(9Z,12Z,15Z)/0:0) + Nervonoyl-CoA => Coenzyme A + TG(14:0/18:3(9Z,12Z,15Z)/24:1(15Z)); catalysed by Diacylglycerol O-acyltransferase 1 (Dgat1)

Linked pathways
Glycolysis via Dihydroxyacetone phosphate

Pathway: De Novo Triacylglycerol Biosynthesis TG(14:0/18:3(9Z,12Z,15Z)/24:1(15Z)) (SMP0064164, PW065174)